H. lacustris strain nies (asaldivar93/haematococcus_lacustris): G_Spectral decomposition
Organism: an organism or community that the file does not name
12 reactions.
The model file names no subsystems; reactions are grouped by the subsystem or pathway that their identifiers have in BiGG, VMH, KEGG or MetaCyc, so a group may be only a fragment of its pathway.

1. spectral decomposition of solar light measured from Earth's surface
   photon (380 to 750 nm, visible spectrum) [extracellular] => 4.26984e-05 photon (281 to 306 nm, UVB) [cytoplasm] + 0.0882531 photon (406 to 454 nm, indigo/blue) [thylakoid] + 0.187391 photon (378 to 482 nm, violet/blue) [thylakoid] + 0.114958 photon (417 to 472 nm, indigo/blue) [chloroplast] + 0.185664 photon (608 to 666 nm, orange/red) [chloroplast] + 0.0836165 photon (659 to 684 nm, red) [thylakoid] + 0.0944049 photon (662 to 691 nm, red) [thylakoid] + 0.19581 Photon (451 to 526 nm, blue/green) [chloroplast]

2. spectral decomposition of solar light measured from outer space
   photon (380 to 750 nm, visible spectrum) [extracellular] => 0.00912663 photon (281 to 306 nm, UVB) [cytoplasm] + 0.107054 photon (406 to 454 nm, indigo/blue) [thylakoid] + 0.224062 photon (378 to 482 nm, violet/blue) [thylakoid] + 0.133592 photon (417 to 472 nm, indigo/blue) [chloroplast] + 0.171752 photon (608 to 666 nm, orange/red) [chloroplast] + 0.0728979 photon (659 to 684 nm, red) [thylakoid] + 0.0843155 photon (662 to 691 nm, red) [thylakoid] + 0.20968 Photon (451 to 526 nm, blue/green) [chloroplast]

3. spectral decomposition of 60W incandescent light bulb
   photon (380 to 750 nm, visible spectrum) [extracellular] => 1.65225e-05 photon (281 to 306 nm, UVB) [cytoplasm] + 0.00999388 photon (406 to 454 nm, indigo/blue) [thylakoid] + 0.0246023 photon (378 to 482 nm, violet/blue) [thylakoid] + 0.0162762 photon (417 to 472 nm, indigo/blue) [chloroplast] + 0.229913 photon (608 to 666 nm, orange/red) [chloroplast] + 0.127541 photon (659 to 684 nm, red) [thylakoid] + 0.152917 photon (662 to 691 nm, red) [thylakoid] + 0.053691 Photon (451 to 526 nm, blue/green) [chloroplast]

4. spectral decomposition of 18W warm white fluorescent light bulb
   photon (380 to 750 nm, visible spectrum) [extracellular] => 0.0226083 photon (281 to 306 nm, UVB) [cytoplasm] + 0.152956 photon (406 to 454 nm, indigo/blue) [thylakoid] + 0.231224 photon (378 to 482 nm, violet/blue) [thylakoid] + 0.152106 photon (417 to 472 nm, indigo/blue) [chloroplast] + 0.159332 photon (608 to 666 nm, orange/red) [chloroplast] + 0.0351273 photon (659 to 684 nm, red) [thylakoid] + 0.037872 photon (662 to 691 nm, red) [thylakoid] + 0.11038 Photon (451 to 526 nm, blue/green) [chloroplast]

5. spectral decomposition of 215W cool white fluorescent light bulb
   photon (380 to 750 nm, visible spectrum) [extracellular] => 9.86916e-05 photon (281 to 306 nm, UVB) [cytoplasm] + 0.0979155 photon (406 to 454 nm, indigo/blue) [thylakoid] + 0.15074 photon (378 to 482 nm, violet/blue) [thylakoid] + 0.107797 photon (417 to 472 nm, indigo/blue) [chloroplast] + 0.194659 photon (608 to 666 nm, orange/red) [chloroplast] + 0.0307226 photon (659 to 684 nm, red) [thylakoid] + 0.0313578 photon (662 to 691 nm, red) [thylakoid] + 0.11138 Photon (451 to 526 nm, blue/green) [chloroplast]

6. spectral decomposition of metal halide lamp
   photon (380 to 750 nm, visible spectrum) [extracellular] => 0.12093 photon (406 to 454 nm, indigo/blue) [thylakoid] + 0.191655 photon (378 to 482 nm, violet/blue) [thylakoid] + 0.134004 photon (417 to 472 nm, indigo/blue) [chloroplast] + 0.119049 photon (608 to 666 nm, orange/red) [chloroplast] + 0.0401929 photon (659 to 684 nm, red) [thylakoid] + 0.0452113 photon (662 to 691 nm, red) [thylakoid] + 0.119084 Photon (451 to 526 nm, blue/green) [chloroplast]

7. spectral decomposition of high pressure sodium lamp
   photon (380 to 750 nm, visible spectrum) [extracellular] => 0.0151965 photon (406 to 454 nm, indigo/blue) [thylakoid] + 0.0328055 photon (378 to 482 nm, violet/blue) [thylakoid] + 0.02772 photon (417 to 472 nm, indigo/blue) [chloroplast] + 0.242893 photon (608 to 666 nm, orange/red) [chloroplast] + 0.0514568 photon (659 to 684 nm, red) [thylakoid] + 0.0536969 photon (662 to 691 nm, red) [thylakoid] + 0.058194 Photon (451 to 526 nm, blue/green) [chloroplast]

8. spectral decomposition of growth room
   photon (380 to 750 nm, visible spectrum) [extracellular] => 4.11266e-05 photon (281 to 306 nm, UVB) [cytoplasm] + 0.0754123 photon (406 to 454 nm, indigo/blue) [thylakoid] + 0.117406 photon (378 to 482 nm, violet/blue) [thylakoid] + 0.0830332 photon (417 to 472 nm, indigo/blue) [chloroplast] + 0.20333 photon (608 to 666 nm, orange/red) [chloroplast] + 0.0570026 photon (659 to 684 nm, red) [thylakoid] + 0.0643077 photon (662 to 691 nm, red) [thylakoid] + 0.094128 Photon (451 to 526 nm, blue/green) [chloroplast]

9. spectral decomposition of white LED
   photon (380 to 750 nm, visible spectrum) [extracellular] => 0.000222204 photon (281 to 306 nm, UVB) [cytoplasm] + 0.00711767 photon (406 to 454 nm, indigo/blue) [thylakoid] + 0.0459156 photon (378 to 482 nm, violet/blue) [thylakoid] + 0.0273521 photon (417 to 472 nm, indigo/blue) [chloroplast] + 0.256809 photon (608 to 666 nm, orange/red) [chloroplast] + 0.0703213 photon (659 to 684 nm, red) [thylakoid] + 0.0753153 photon (662 to 691 nm, red) [thylakoid] + 0.15185 Photon (451 to 526 nm, blue/green) [chloroplast]

10. spectral decomposition of red LED array (653nm)
   photon (380 to 750 nm, visible spectrum) [extracellular] => 0.870291 photon (608 to 666 nm, orange/red) [chloroplast] + 0.274325 photon (659 to 684 nm, red) [thylakoid] + 0.195494 photon (662 to 691 nm, red) [thylakoid]

11. spectral decomposition of red LED (674nm)
   photon (380 to 750 nm, visible spectrum) [extracellular] => 0.265728 photon (608 to 666 nm, orange/red) [chloroplast] + 0.660147 photon (659 to 684 nm, red) [thylakoid] + 0.725321 photon (662 to 691 nm, red) [thylakoid]

12. spectral decomposition of an optimized LED for growth
   photon (380 to 750 nm, visible spectrum) [extracellular] => 0.220794 photon (608 to 666 nm, orange/red) [chloroplast] + 0.638343 photon (659 to 684 nm, red) [thylakoid] + 0.733622 photon (662 to 691 nm, red) [thylakoid]